output_orthofinder_from_ec042 (PaulineGHG/aucomana): glucosylglycerol biosynthesis
Organism: an organism or community that the file does not name
3 reactions and 3 genes.

1. glucose-1-phosphate adenylyltransferase
   H+ + ATP + α-D-glucopyranose 1-phosphate => ADP-α-D-glucose + diphosphate  (cytosol)
   Genes: UTI89_C3939

2. glycerol-3-phosphate dehydrogenase
   glycerone phosphate + NAD(P)H + H+ => sn-glycerol 3-phosphate + NAD(P)+  (cytosol)
   Genes: UTI89_C4149

3. phosphoglucomutase
   α-D-glucopyranose 1-phosphate <=> D-glucopyranose 6-phosphate  (cytosol)
   Genes: UTI89_C0693